Pathway: Pyrimidine metabolism - Salmonella enterica subsp. enterica serovar Enteritidis P125109
KEGG pathway set00240
Organism: Salmonella enterica subsp. enterica serovar Enteritidis P125109 (Prokaryotes > Bacteria > Enterobacteria > Salmonella)
Derived from the reference map by orthology, which does not show that the pathway is active here.
Class: Metabolism > Nucleotide metabolism

[De novo pyrimidine biosynthesis, glutamine (+ PRPP) => UMP (module M00051, complete in this genome)]
1) L-Glutamine => Carbamoyl phosphate. 2 ATP + L-Glutamine + HCO3- + H2O <=> 2 ADP + Orthophosphate + L-Glutamate + Carbamoyl phosphate (R00575, EC 6.3.5.5). Catalysed by carbamoyl-phosphate synthase large subunit: carB (SEN0067); carbamoyl-phosphate synthase small subunit: carA (SEN0066).
2) Carbamoyl phosphate => N-Carbamoyl-L-aspartate. Carbamoyl phosphate + L-Aspartate <=> Orthophosphate + N-Carbamoyl-L-aspartate (R01397, EC 2.1.3.2). Catalysed by aspartate carbamoyltransferase catalytic subunit: pyrB (SEN4211); aspartate carbamoyltransferase regulatory subunit: pyrI (SEN4210).
3) N-Carbamoyl-L-aspartate <=> (S)-Dihydroorotate. (S)-Dihydroorotate + H2O <=> N-Carbamoyl-L-aspartate (R01993, EC 3.5.2.3). Catalysed by dihydroorotase: pyrC (SEN1885), SEN4194.
4) (S)-Dihydroorotate <=> Orotate. (S)-Dihydroorotate + Quinone <=> Orotate + Hydroquinone (R01868, EC 1.3.5.2). Catalysed by dihydroorotate dehydrogenase: pyrD (SEN0923).
5) Orotate + 5-Phospho-alpha-D-ribose 1-diphosphate <=> Orotidine 5'-phosphate. Orotidine 5'-phosphate + Diphosphate <=> Orotate + 5-Phospho-alpha-D-ribose 1-diphosphate (R01870, EC 2.4.2.10). Catalysed by orotate phosphoribosyltransferase: pyrE (SEN3555).
6) Orotidine 5'-phosphate => UMP. Orotidine 5'-phosphate <=> UMP + CO2 (R00965, EC 4.1.1.23). Catalysed by orotidine-5'-phosphate decarboxylase: pyrF (SEN1326).

[Pyrimidine deoxyribonucleotide biosynthesis, UDP => dTTP (module M00938, complete in this genome)]
1) UDP => dUDP. dUDP + Thioredoxin disulfide + H2O <=> Thioredoxin + UDP (R02018, EC 1.17.4.1). Catalysed by ribonucleoside-diphosphate reductase alpha chain: nrdE (SEN2652), nrdA (SEN2259); ribonucleoside-diphosphate reductase beta chain: nrdF (SEN2653), nrdB (SEN2260).
2) dUDP <=> dUTP. ATP + dUDP <=> ADP + dUTP (R02331, EC 2.7.4.6). Catalysed by nucleoside-diphosphate kinase: ndk (SEN2506).
3) dUTP => dUMP. dUTP + H2O <=> dUMP + Diphosphate (R02100, EC 3.6.1.23). Catalysed by dUTP diphosphatase: dut (SEN3553).
4) dUMP => dTMP. dUMP + 5,10-Methylenetetrahydrofolate <=> Dihydrofolate + dTMP (R02101, EC 2.1.1.45). Catalysed by thymidylate synthase: thyA (SEN2843).
5) dTMP => dTDP. ATP + dTMP <=> ADP + dTDP (R02094, EC 2.7.4.9). Catalysed by dTMP kinase: tmk (SEN1849).
6) dTDP <=> dTTP. ATP + dTDP <=> ADP + dTTP (R02093, EC 2.7.4.6). Catalysed by nucleoside-diphosphate kinase: ndk.

[Pyrimidine ribonucleotide biosynthesis, UMP => UDP/UTP,CDP/CTP (module M00052, complete in this genome)]
1) UMP <=> UDP. ATP + UMP <=> ADP + UDP (R00158, EC 2.7.4.22). Catalysed by uridylate kinase: pyrH (SEN0225).
2) UDP <=> UTP. ATP + UDP <=> ADP + UTP (R00156, EC 2.7.4.6). Catalysed by nucleoside-diphosphate kinase: ndk.
3) UTP => CTP. ATP + UTP + Ammonia <=> ADP + Orthophosphate + CTP (R00571, EC 6.3.4.2). Catalysed by CTP synthase: pyrG (SEN2792). Alternatively: ATP + UTP + L-Glutamine + H2O <=> ADP + Orthophosphate + CTP + L-Glutamate (R00573, EC 6.3.4.2). Catalysed by CTP synthase: pyrG.
4) CTP <=> CDP. ATP + CDP <=> ADP + CTP (R00570, EC 2.7.4.6). Catalysed by nucleoside-diphosphate kinase: ndk.

[Deoxyribonucleotide biosynthesis, ADP/GDP/CDP/UDP => dATP/dGTP/dCTP/dUTP (module M00053, complete in this genome)]
1) ADP => dADP. dADP + Thioredoxin disulfide + H2O <=> Thioredoxin + ADP (R02017, EC 1.17.4.1). Catalysed by ribonucleoside-diphosphate reductase alpha chain: nrdE, nrdA; ribonucleoside-diphosphate reductase beta chain: nrdF, nrdB.
2) dADP => dATP. ATP + dADP <=> ADP + dATP (R01137, EC 2.7.4.6). Catalysed by nucleoside-diphosphate kinase: ndk.
3) New starting compound: GDP => dGDP. dGDP + Thioredoxin disulfide + H2O <=> GDP + Thioredoxin (R02019, EC 1.17.4.1). Catalysed by ribonucleoside-diphosphate reductase alpha chain: nrdE, nrdA; ribonucleoside-diphosphate reductase beta chain: nrdF, nrdB.
4) dGDP => dGTP. ATP + dGDP <=> ADP + dGTP (R01857, EC 2.7.4.6). Catalysed by nucleoside-diphosphate kinase: ndk.
5) New starting compound: CDP => dCDP. dCDP + Thioredoxin disulfide + H2O <=> Thioredoxin + CDP (R02024, EC 1.17.4.1). Catalysed by ribonucleoside-diphosphate reductase alpha chain: nrdE, nrdA; ribonucleoside-diphosphate reductase beta chain: nrdF, nrdB.
6) dCDP <=> dCTP. ATP + dCDP <=> ADP + dCTP (R02326, EC 2.7.4.6). Catalysed by nucleoside-diphosphate kinase: ndk.
7) New starting compound: UDP => dUDP. Reaction R02018 (nrdE, nrdA, nrdF, nrdB), as in step 1 of module M00938.
8) dUDP <=> dUTP. Reaction R02331 (ndk), as in step 2 of module M00938.

[Further reactions]
  Uracil <=> 5,6-Dihydrouracil. 5,6-Dihydrouracil + NAD+ <=> Uracil + NADH + H+ (R00977, EC 1.3.1.1). Catalysed by dihydropyrimidine dehydrogenase (NAD+) subunit PreT: SEN2179; dihydropyrimidine dehydrogenase (NAD+) subunit PreA: yeiA (SEN2180).
  Thymine <=> (R)-5,6-Dihydrothymine. (R)-5,6-Dihydrothymine + NAD+ <=> Thymine + NADH + H+ (R11026, EC 1.3.1.1). Catalysed by dihydropyrimidine dehydrogenase (NAD+) subunit PreT: SEN2179; dihydropyrimidine dehydrogenase (NAD+) subunit PreA: yeiA.
  3-Oxopropanoate => 3-Hydroxypropanoate. 3-Hydroxypropanoate + NADP+ <=> 3-Oxopropanoate + NADPH + H+ (R09289, EC 1.1.1.-). Catalysed by 3-hydroxy acid dehydrogenase / malonic semialdehyde reductase: ydfG (SEN1540).
  Uracil => UMP. UMP + Diphosphate <=> Uracil + 5-Phospho-alpha-D-ribose 1-diphosphate (R00966, EC 2.4.2.9). Catalysed by uracil phosphoribosyltransferase: upp (SEN2479).
  UMP => Uridine. UMP + H2O <=> Uridine + Orthophosphate (R00963, EC 3.1.3.5, 3.1.3.-). Catalysed by 5'-nucleotidase: nagD (SEN0645); 5'/3'-nucleotidase: surE (SEN2766); pyrimidine 5'-nucleotidase: yjjG (SEN4321); 5'-nucleotidase / UDP-sugar diphosphatase: ushA (SEN0475).
  Uridine => UMP. ATP + Uridine <=> ADP + UMP (R00964, EC 2.7.1.48). Catalysed by uridine kinase: udk (SEN2118).
  UMP => Uracil. UMP + H2O <=> Uracil + D-Ribose 5-phosphate (R12955, EC 3.2.2.10). Catalysed by pyrimidine/purine-5'-nucleotide nucleosidase: ygdH (SEN2813).
  Uridine => UMP. UTP + Uridine <=> UDP + UMP (R00967). Catalysed by uridine kinase: udk.
  Uridine => UMP. GTP + Uridine <=> GDP + UMP (R00968, EC 2.7.1.48). Catalysed by uridine kinase: udk.
  Uridine => UMP. ITP + Uridine <=> IDP + UMP (R00970). Catalysed by uridine kinase: udk.
  Uridine => Uracil. Uridine + H2O <=> Uracil + D-Ribose (R01080, EC 3.2.2.3, 3.2.2.8). Catalysed by pyrimidine-specific ribonucleoside hydrolase: ybeK (SEN0630); non-specific riboncleoside hydrolase: rihC (SEN0052).
  Uridine <=> Uracil. Uridine + Orthophosphate <=> Uracil + alpha-D-Ribose 1-phosphate (R01876, EC 2.4.2.2, 2.4.2.3). Catalysed by uridine phosphorylase: udp (SEN3763); purine/pyrimidine-nucleoside phosphorylase: yaiE (SEN0374).
  Uridine => UMP. dGTP + Uridine <=> dGDP + UMP (R01880). Catalysed by uridine kinase: udk.
  Uridine => UMP. dTTP + Uridine <=> dTDP + UMP (R02097). Catalysed by uridine kinase: udk.
  Uridine => UMP. dCTP + Uridine <=> dCDP + UMP (R02327). Catalysed by uridine kinase: udk.
  Uridine => UMP. dUTP + Uridine <=> dUDP + UMP (R02332). Catalysed by uridine kinase: udk.
  dUMP => dUDP. ATP + dUMP <=> ADP + dUDP (R02098, EC 2.7.4.9). Catalysed by dTMP kinase: tmk.
  dUMP => Deoxyuridine. dUMP + H2O <=> Deoxyuridine + Orthophosphate (R02102, EC 3.1.3.5, 3.1.3.89, 3.1.3.-). Catalysed by 5'-nucleotidase: nagD; 5'/3'-nucleotidase: surE; 5'-nucleotidase: SEN1960; 5'-deoxynucleotidase: SEN2314; pyrimidine 5'-nucleotidase: yjjG; 5'-nucleotidase / UDP-sugar diphosphatase: ushA.
  Deoxyuridine => dUMP. ATP + Deoxyuridine <=> ADP + dUMP (R02099, EC 2.7.1.21). Catalysed by thymidine kinase: tdk (SEN1286).
  Deoxyuridine <=> Uracil. Deoxyuridine + Orthophosphate <=> Uracil + 2-Deoxy-D-ribose 1-phosphate (R02484, EC 2.4.2.3, 2.4.2.4). Catalysed by uridine phosphorylase: udp; thymidine phosphorylase: deoA (SEN4329).
  dTMP => Thymidine. dTMP + H2O <=> Thymidine + Orthophosphate (R01569, EC 3.1.3.5, 3.1.3.89, 3.1.3.-). Catalysed by 5'-nucleotidase: nagD; 5'/3'-nucleotidase: surE; 5'-nucleotidase: SEN1960; 5'-deoxynucleotidase: SEN2314; pyrimidine 5'-nucleotidase: yjjG; 5'-nucleotidase / UDP-sugar diphosphatase: ushA.
  Thymidine => dTMP. ATP + Thymidine <=> ADP + dTMP (R01567, EC 2.7.1.21). Catalysed by thymidine kinase: tdk.
  dTMP => Thymine. dTMP + H2O <=> Thymine + 2-Deoxy-D-ribose 1-phosphate (R12956, EC 3.2.2.10). Catalysed by pyrimidine/purine-5'-nucleotide nucleosidase: ygdH.
  Thymidine <=> Thymine + 2-Deoxy-D-ribose 1-phosphate. Thymidine + Orthophosphate <=> Thymine + 2-Deoxy-D-ribose 1-phosphate (R01570, EC 2.4.2.2, 2.4.2.4). Catalysed by thymidine phosphorylase: deoA; purine/pyrimidine-nucleoside phosphorylase: yaiE.
  dTTP => dTMP. dTTP + H2O <=> dTMP + Diphosphate (R11323, EC 3.6.1.9, 3.6.1.-). Catalysed by nucleoside triphosphate diphosphatase: mazG (SEN2793); nucleoside triphosphate pyrophosphatase: yhdE (SEN3204).
  UTP => UMP. UTP + H2O <=> UMP + Diphosphate (R00662, EC 3.6.1.9, 3.6.1.-). Catalysed by nucleoside triphosphate diphosphatase: mazG; nucleoside triphosphate pyrophosphatase: yhdE; UTP pyrophosphatase: ygjP (SEN3063).
  UTP => dUTP. UTP + Formate <=> dUTP + CO2 + H2O (R11635, EC 1.1.98.6). Catalysed by ribonucleoside-triphosphate reductase (formate): nrdD (SEN4202).
  CTP => CMP. CTP + H2O <=> CMP + Diphosphate (R00515, EC 3.6.1.65, 3.6.1.9, 3.6.1.-). Catalysed by nucleoside triphosphate diphosphatase: mazG; nucleoside triphosphate pyrophosphatase: yhdE; (d)CTP diphosphatase: SEN1742.
  CMP => Cytosine. CMP + H2O <=> Cytosine + D-Ribose 5-phosphate (R00510, EC 3.2.2.10). Catalysed by pyrimidine/purine-5'-nucleotide nucleosidase: ygdH.
  Cytosine => Uracil. Cytosine + H2O <=> Uracil + Ammonia (R00974, EC 3.5.4.1). Catalysed by cytosine/creatinine deaminase: SEN3167.
  Cytosine <=> Cytidine. Cytidine + Orthophosphate <=> Cytosine + alpha-D-Ribose 1-phosphate (R02296, EC 2.4.2.2). Catalysed by purine/pyrimidine-nucleoside phosphorylase: yaiE.
  Cytidine => CMP. ATP + Cytidine <=> ADP + CMP (R00513, EC 2.7.1.48). Catalysed by uridine kinase: udk.
  CMP => Cytidine. CMP + H2O <=> Cytidine + Orthophosphate (R00511, EC 3.1.3.5, 3.1.3.-). Catalysed by 5'-nucleotidase: nagD; 5'/3'-nucleotidase: surE; pyrimidine 5'-nucleotidase: yjjG; 5'-nucleotidase / UDP-sugar diphosphatase: ushA.
  Cytidine => CMP. UTP + Cytidine <=> UDP + CMP (R00516). Catalysed by uridine kinase: udk.
  CMP <=> CDP. ATP + CMP <=> ADP + CDP (R00512, EC 2.7.4.25). Catalysed by CMP/dCMP kinase: cmk (SEN0884).
  dCTP => dCMP. dCTP + H2O <=> dCMP + Diphosphate (R01668, EC 3.6.1.65). Catalysed by (d)CTP diphosphatase: SEN1742.
  dCMP => Deoxycytidine. dCMP + H2O <=> Deoxycytidine + Orthophosphate (R01664, EC 3.1.3.5, 3.1.3.89, 3.1.3.-). Catalysed by 5'-nucleotidase: nagD; 5'/3'-nucleotidase: surE; 5'-nucleotidase: SEN1960; 5'-deoxynucleotidase: SEN2314; pyrimidine 5'-nucleotidase: yjjG; 5'-nucleotidase / UDP-sugar diphosphatase: ushA.
  dCMP <=> dCDP. ATP + dCMP <=> ADP + dCDP (R01665, EC 2.7.4.25). Catalysed by CMP/dCMP kinase: cmk.
  2'-Deoxy-5-hydroxymethylcytidine-5'-diphosphate => 2'-Deoxy-5-hydroxymethylcytidine-5'-triphosphate. 2'-Deoxy-5-hydroxymethylcytidine-5'-diphosphate + ATP <=> 2'-Deoxy-5-hydroxymethylcytidine-5'-triphosphate + ADP (R00139, EC 2.7.4.6). Catalysed by nucleoside-diphosphate kinase: ndk.
  Deoxycytidine => Deoxyuridine. Deoxycytidine + H2O <=> Deoxyuridine + Ammonia (R02485, EC 3.5.4.5). Catalysed by cytidine deaminase: cdd (SEN2176).
  dCTP => dUTP. dCTP + H2O <=> dUTP + Ammonia (R02325, EC 3.5.4.13). Catalysed by dCTP deaminase: dcd (SEN2117).
  Cytidine => CMP. GTP + Cytidine <=> GDP + CMP (R00517, EC 2.7.1.48). Catalysed by uridine kinase: udk.
  Cytidine => CMP. dATP + Cytidine <=> dADP + CMP (R01548). Catalysed by uridine kinase: udk.
  Cytidine => Uridine. Cytidine + H2O <=> Uridine + Ammonia (R01878, EC 3.5.4.5). Catalysed by cytidine deaminase: cdd.
  Cytidine => CMP. dGTP + Cytidine <=> dGDP + CMP (R02091). Catalysed by uridine kinase: udk.
  Cytidine => Cytosine. Cytidine + H2O <=> Cytosine + D-Ribose (R02137, EC 3.2.2.8). Catalysed by pyrimidine-specific ribonucleoside hydrolase: ybeK; non-specific riboncleoside hydrolase: rihC.
  Cytidine => CMP. dCTP + Cytidine <=> dCDP + CMP (R02371). Catalysed by uridine kinase: udk.
  Cytidine => CMP. dUTP + Cytidine <=> dUDP + CMP (R02372). Catalysed by uridine kinase: udk.
  CTP => dCTP. CTP + Formate <=> dCTP + CO2 + H2O (R11636, EC 1.1.98.6). Catalysed by ribonucleoside-triphosphate reductase (formate): nrdD.
  5-Methylcytosine => Thymine. 5-Methylcytosine + H2O <=> Thymine + Ammonia (R01411, EC 3.5.4.1). Catalysed by cytosine/creatinine deaminase: SEN3167.
  2',3'-Cyclic UMP => 3'-UMP. 2',3'-Cyclic UMP + H2O <=> 3'-UMP (R03538, EC 3.1.4.16). Catalysed by 2',3'-cyclic-nucleotide 2'-phosphodiesterase / 3'-nucleotidase: cpdB (SEN4171).
  3'-UMP => Uridine. 3'-UMP + H2O <=> Uridine + Orthophosphate (R01877, EC 3.1.3.6). Catalysed by 2',3'-cyclic-nucleotide 2'-phosphodiesterase / 3'-nucleotidase: cpdB; 5'/3'-nucleotidase: surE.
  2',3'-Cyclic CMP => 3'-CMP. 2',3'-Cyclic CMP + H2O <=> 3'-CMP (R03929, EC 3.1.4.16). Catalysed by 2',3'-cyclic-nucleotide 2'-phosphodiesterase / 3'-nucleotidase: cpdB.
  3'-CMP => Cytidine. 3'-CMP + H2O <=> Cytidine + Orthophosphate (R02370, EC 3.1.3.6). Catalysed by 2',3'-cyclic-nucleotide 2'-phosphodiesterase / 3'-nucleotidase: cpdB; 5'/3'-nucleotidase: surE.

[Modules complete in this genome]
  De novo pyrimidine biosynthesis, glutamine (+ PRPP) => UMP (M00051)
  Pyrimidine ribonucleotide biosynthesis, UMP => UDP/UTP,CDP/CTP (M00052)
  Deoxyribonucleotide biosynthesis, ADP/GDP/CDP/UDP => dATP/dGTP/dCTP/dUTP (M00053)
  Pyrimidine deoxyribonucleotide biosynthesis, UDP => dTTP (M00938)
